Glycine, serine, alanine, and threonine metabolism in Roseburia inulinivorans DSM 16841
Subsystem of Roseburia inulinivorans DSM 16841 (cgj-tang/MAMBO_MCMC_run), a genome-scale metabolic model of Roseburia inulinivorans DSM 16841. It holds 6 reactions and 7 genes.
The model file names no subsystems; reactions are grouped by the subsystem or pathway that their identifiers have in BiGG, VMH, KEGG or MetaCyc, so a group may be only a fragment of its pathway.

1. aminopropanol dehydrogenase, EC 1.1.1.75
   ammonioacetone + proton + Nicotinamide adenine dinucleotide - reduced -> 1-Aminopropan-2-ol + Nicotinamide adenine dinucleotide  (cytosol)

2. aspartate kinase, irreversible
   L-aspartate(1-) + ATP -> 4-Phospho-L-aspartate + ADP  (cytosol)
   Genes: 622312.4.peg.2725 [g110]

3. glycine hydroxymethyltransferase
   L-serine + 5,6,7,8-Tetrahydrofolate -> Glycine + Water + 5,10-Methylenetetrahydrofolate  (cytosol)
   Genes: 622312.4.peg.3012 [g282]

4. Threonine Aldolase, EC 4.1.2.5
   L-threonine <-> acetaldehyde + Glycine  (cytosol)
   Genes: 622312.4.peg.1096 [g540]

5. homoserine dehydrogenase (NADH), EC 1.1.1.3
   L-homoserine + Nicotinamide adenine dinucleotide <-> L-Aspartate 4-semialdehyde + proton + Nicotinamide adenine dinucleotide - reduced  (cytosol)
   Genes: 622312.4.peg.1438 [g332]

6. 3-Phospho-D-glycerateNAD+ 2-oxidoreductase, EC 1.1.1.95
   3-Phospho-D-glycerate + Nicotinamide adenine dinucleotide <-> 3-phosphonatooxypyruvate(3-) + proton + Nicotinamide adenine dinucleotide - reduced  (cytosol)
   Genes: 622312.4.peg.2537 [g449] or 622312.4.peg.3610 [g450] or 622312.4.peg.479 [g451]